AGORA2 Staphylococcus aureus subsp aureus CIG1114: Squalene and cholesterol synthesis
Organism: Staphylococcus aureus subsp aureus CIG1114
5 reactions and 6 genes.

- CoA + H+ + Hydroxymethylglutaryl-CoA <-> Acetoacetyl-CoA + Acetyl-CoA + H2O in the cytosol. Hydroxymethylglutaryl CoA synthase (EC 2.3.3.10), encoded by DH34_RS18665 or DH34_RS05715.
- ATP + (R)-mevalonate -> (R)-5-phosphonatomevalonate(3-) + ADP + H+ in the cytosol. Mevalonate Kinase (ATP) Cytosol, encoded by DH34_RS09525.
- (R)-5-phosphonatomevalonate(3-) + ATP -> (R)-5-Diphosphomevalonate + ADP in the cytosol. Phosphomevalonate Kinase, Cytosol, encoded by DH34_RS09535.
- (R)-5-Diphosphomevalonate + ATP -> ADP + CO2 + Isopentenyl diphosphate + phosphate in the cytosol. Diphosphomevalonate Decarboxylase, Cytosol, encoded by DH34_RS09530.
- Isopentenyl diphosphate <-> Dimethylallyl diphosphate in the cytosol. Isopentenyl-Diphosphate D-Isomerase (EC 5.3.3.2), encoded by DH34_RS04575.